A KEGG organism pathway
Organism: Curtobacterium sp. SGAir0471 (Prokaryotes > Bacteria > Actinomycetota > Curtobacterium)
The steps and any description are KEGG's general ones. This genome's genes are matched to them by orthology.

## Reaction sequence 1
1. beta-D-Glucose 6-phosphate => D-Glucono-1,5-lactone 6-phosphate. beta-D-Glucose 6-phosphate + NADP+ <=> D-Glucono-1,5-lactone 6-phosphate + NADPH + H+ (R02736, EC 1.1.1.363, 1.1.1.49). Catalysed by glucose-6-phosphate 1-dehydrogenase: C1N91_06370, C1N91_08620, C1N91_12515. Alternatively: beta-D-Glucose 6-phosphate + NAD+ <=> D-Glucono-1,5-lactone 6-phosphate + NADH + H+ (R10907, EC 1.1.1.363). Catalysed by glucose-6-phosphate 1-dehydrogenase: C1N91_06370, C1N91_08620, C1N91_12515.
2. D-Glucono-1,5-lactone 6-phosphate => 6-Phospho-D-gluconate. D-Glucono-1,5-lactone 6-phosphate + H2O <=> 6-Phospho-D-gluconate (R02035, EC 3.1.1.31). Catalysed by 6-phosphogluconolactonase: pgl (C1N91_08630); 6-phosphogluconolactonase: C1N91_02575.
3. 6-Phospho-D-gluconate => D-Ribulose 5-phosphate. 6-Phospho-D-gluconate + NADP+ <=> D-Ribulose 5-phosphate + CO2 + NADPH + H+ (R01528, EC 1.1.1.44). Catalysed by 6-phosphogluconate dehydrogenase: gnd (C1N91_00015), C1N91_03495, C1N91_07910. Alternatively: 6-Phospho-D-gluconate + NAD+ <=> D-Ribulose 5-phosphate + CO2 + NADH + H+ (R10221, EC 1.1.1.343). Catalysed by 6-phosphogluconate dehydrogenase: gnd, C1N91_03495, C1N91_07910.
4. D-Ribulose 5-phosphate <=> D-Xylulose 5-phosphate (R01529, EC 5.1.3.1). Catalysed by ribulose-phosphate 3-epimerase: rpe (C1N91_08830).
5. From the product of step 3: D-Ribulose 5-phosphate <=> D-Ribose 5-phosphate. D-Ribose 5-phosphate <=> D-Ribulose 5-phosphate (R01056, EC 5.3.1.6). Catalysed by ribose 5-phosphate isomerase B: C1N91_04685, C1N91_12005.
6. D-Ribose 5-phosphate + D-Xylulose 5-phosphate <=> Sedoheptulose 7-phosphate + D-Glyceraldehyde 3-phosphate. Sedoheptulose 7-phosphate + D-Glyceraldehyde 3-phosphate <=> D-Ribose 5-phosphate + D-Xylulose 5-phosphate (R01641, EC 2.2.1.1). Catalysed by transketolase: C1N91_08610.
7. Sedoheptulose 7-phosphate + D-Glyceraldehyde 3-phosphate <=> D-Erythrose 4-phosphate + D-Fructose 6-phosphate (R08575, EC 2.2.1.2). Catalysed by transaldolase: C1N91_03840, tal (C1N91_08615).
8. D-Erythrose 4-phosphate + D-Xylulose 5-phosphate <=> D-Fructose 6-phosphate + D-Glyceraldehyde 3-phosphate. D-Fructose 6-phosphate + D-Glyceraldehyde 3-phosphate <=> D-Erythrose 4-phosphate + D-Xylulose 5-phosphate (R01067, EC 2.2.1.1). Catalysed by transketolase: C1N91_08610.
9. D-Fructose 6-phosphate <=> alpha-D-Glucose 6-phosphate. alpha-D-Glucose 6-phosphate <=> D-Fructose 6-phosphate (R13199, EC 5.3.1.9). Catalysed by glucose-6-phosphate isomerase: C1N91_13365.
10. alpha-D-Glucose 6-phosphate <=> beta-D-Glucose 6-phosphate (R02739, EC 5.3.1.9). Catalysed by glucose-6-phosphate isomerase: C1N91_13365.

## Reaction sequence 2
1. D-Ribulose 5-phosphate + Formaldehyde <=> D-arabino-Hex-3-ulose 6-phosphate (R05338, EC 4.1.2.43). Catalysed by 3-hexulose-6-phosphate synthase: C1N91_12860.
2. D-arabino-Hex-3-ulose 6-phosphate <=> D-Fructose 6-phosphate (R05339, EC 5.3.1.27). Catalysed by 6-phospho-3-hexuloisomerase: hxlB (C1N91_12865).
3. D-Fructose 6-phosphate => D-Fructose 1,6-bisphosphate. ATP + D-Fructose 6-phosphate <=> ADP + D-Fructose 1,6-bisphosphate (R00756, EC 2.7.1.11). Catalysed by ATP-dependent phosphofructokinase / diphosphate-dependent phosphofructokinase: C1N91_00480.
4. D-Fructose 1,6-bisphosphate <=> D-Glyceraldehyde 3-phosphate. D-Fructose 1,6-bisphosphate <=> Glycerone phosphate + D-Glyceraldehyde 3-phosphate (R01068, EC 4.1.2.13). Catalysed by fructose-bisphosphate aldolase, class II: C1N91_03785.

## Further reactions
* 2-Dehydro-3-deoxy-6-phospho-D-gluconate <=> D-Glyceraldehyde 3-phosphate + Pyruvate (R05605, EC 4.1.2.14). Catalysed by 2-dehydro-3-deoxyphosphogluconate aldolase / (4S)-4-hydroxy-2-oxoglutarate aldolase: C1N91_11665.
* D-Ribose 5-phosphate <=> 5-Phospho-alpha-D-ribose 1-diphosphate. ATP + D-Ribose 5-phosphate <=> AMP + 5-Phospho-alpha-D-ribose 1-diphosphate (R01049, EC 2.7.6.1). Catalysed by ribose-phosphate pyrophosphokinase: C1N91_03470, C1N91_14960.
* 2-Dehydro-3-deoxy-D-gluconate => 2-Dehydro-3-deoxy-6-phospho-D-gluconate. ATP + 2-Dehydro-3-deoxy-D-gluconate <=> ADP + 2-Dehydro-3-deoxy-6-phospho-D-gluconate (R01541, EC 2.7.1.45). Catalysed by 2-dehydro-3-deoxygluconokinase: C1N91_11660.
* D-Xylulose 5-phosphate => D-Glyceraldehyde 3-phosphate. D-Xylulose 5-phosphate + Orthophosphate <=> Acetyl phosphate + D-Glyceraldehyde 3-phosphate + H2O (R01621, EC 4.1.2.9). Catalysed by xylulose-5-phosphate/fructose-6-phosphate phosphoketolase: C1N91_01380.
* D-Fructose 6-phosphate <=> D-Fructose 1,6-bisphosphate. Diphosphate + D-Fructose 6-phosphate <=> Orthophosphate + D-Fructose 1,6-bisphosphate (R00764, EC 2.7.1.90). Catalysed by ATP-dependent phosphofructokinase / diphosphate-dependent phosphofructokinase: C1N91_00480.
* D-Fructose 1,6-bisphosphate => D-Fructose 6-phosphate. D-Fructose 1,6-bisphosphate + H2O <=> D-Fructose 6-phosphate + Orthophosphate (R00762, EC 3.1.3.11). Catalysed by fructose-1,6-bisphosphatase II: glpX (C1N91_03790).
* alpha-D-Glucose 6-phosphate <=> beta-D-Fructose 6-phosphate (R02740, EC 5.3.1.9). Catalysed by glucose-6-phosphate isomerase: C1N91_13365.
* D-Gluconic acid => 6-Phospho-D-gluconate. ATP + D-Gluconic acid <=> ADP + 6-Phospho-D-gluconate (R01737, EC 2.7.1.12). Catalysed by gluconokinase: C1N91_03500, C1N91_09470.
* D-Glucono-1,5-lactone => D-Gluconic acid. D-Glucono-1,5-lactone + H2O <=> D-Gluconic acid (R01519, EC 3.1.1.17). Catalysed by gluconolactonase: C1N91_01105.
* D-Ribose <=> D-Ribose 5-phosphate. ATP + D-Ribose <=> ADP + D-Ribose 5-phosphate (R01051, EC 2.7.1.15). Catalysed by ribokinase: C1N91_01315.
* alpha-D-Ribose 1-phosphate <=> D-Ribose 5-phosphate (R01057, EC 5.4.2.2). Catalysed by phosphoglucomutase: C1N91_02970.
* beta-D-Glucose <=> D-Glucono-1,5-lactone. beta-D-Glucose + NAD+ <=> D-Glucono-1,5-lactone + NADH + H+ (R01520, EC 1.1.1.47). Catalysed by glucose 1-dehydrogenase: C1N91_13715.
* beta-D-Glucose <=> D-Glucono-1,5-lactone. beta-D-Glucose + NADP+ <=> D-Glucono-1,5-lactone + NADPH + H+ (R01521, EC 1.1.1.47). Catalysed by glucose 1-dehydrogenase: C1N91_13715.
* 2-Deoxy-D-ribose 5-phosphate <=> D-Glyceraldehyde 3-phosphate. 2-Deoxy-D-ribose 5-phosphate <=> D-Glyceraldehyde 3-phosphate + Acetaldehyde (R01066, EC 4.1.2.4). Catalysed by deoxyribose-phosphate aldolase: deoC (C1N91_08225).
* Deoxyribose <=> 2-Deoxy-D-ribose 5-phosphate. 2-Deoxy-D-ribose 5-phosphate + ADP <=> Deoxyribose + ATP (R02750, EC 2.7.1.15). Catalysed by ribokinase: C1N91_01315.

Name of this pathway: Pentose phosphate pathway - Curtobacterium sp. SGAir0471
KEGG pathway cug00030
Class: Metabolism > Carbohydrate metabolism

The pentose phosphate pathway is a process of glucose turnover that produces NADPH as reducing equivalents and pentoses as essential parts of nucleotides. There are two different phases in the pathway. One is irreversible oxidative phase in which glucose-6P is converted to ribulose-5P by oxidative decarboxylation, and NADPH is generated. The other is reversible non-oxidative phase in which phosphorylated sugars are interconverted to generate xylulose-5P, ribulose-5P, and ribose-5P. Phosphoribosyl pyrophosphate (PRPP) formed from ribose-5P is an activated compound used in the biosynthesis of histidine and purine/pyrimidine nucleotides. This pathway map also shows the Entner-Doudoroff pathway where 6-P-gluconate is dehydrated and then cleaved into pyruvate and glyceraldehyde-3P.

## Modules complete in this genome
* Glucuronate degradation, glucuronate => pyruvate + glyceraldehyde-3P (M00061)
* Formaldehyde assimilation, ribulose monophosphate pathway (M00345)
* Pentose phosphate pathway (Pentose phosphate cycle) (M00004)
* PRPP biosynthesis, ribose-5P => PRPP (M00005)
* Pentose phosphate pathway, oxidative phase, glucose-6P => ribulose-5P (M00006)
* Pentose phosphate pathway, non-oxidative phase, fructose-6P => ribose-5P (M00007)
